A KEGG organism pathway
Organism: Citrobacter sp. Y3 (Prokaryotes > Bacteria > Enterobacteria > Citrobacter)
Projected from a reference pathway through KEGG orthologs, so not all of it need apply to this organism.
Only part of this genome's gene assignments is listed here.

Reaction sequence 1:
1) Malonyl-[acyl-carrier protein] => Malonyl-[acp] methyl ester. S-Adenosyl-L-methionine + Malonyl-[acyl-carrier protein] <=> S-Adenosyl-L-homocysteine + Malonyl-[acp] methyl ester (R09543, EC 2.1.1.197). Catalysed by malonyl-CoA O-methyltransferase: bioC (HAP28_08520).
2) Malonyl-[acp] methyl ester => 3-Ketoglutaryl-[acp] methyl ester. Malonyl-[acp] methyl ester + Malonyl-[acyl-carrier protein] <=> 3-Ketoglutaryl-[acp] methyl ester + CO2 + Acyl-carrier protein (R10115, EC 2.3.1.179). Catalysed by 3-oxoacyl-[acyl-carrier-protein] synthase II: HAP28_22675.
3) 3-Ketoglutaryl-[acp] methyl ester => 3-Hydroxyglutaryl-[acp] methyl ester. 3-Ketoglutaryl-[acp] methyl ester + NADPH + H+ <=> 3-Hydroxyglutaryl-[acp] methyl ester + NADP+ (R10116, EC 1.1.1.100). Catalysed by 3-oxoacyl-[acyl-carrier protein] reductase: fabG (HAP28_01500), HAP28_22660.
4) 3-Hydroxyglutaryl-[acp] methyl ester => Enoylglutaryl-[acp] methyl ester. 3-Hydroxyglutaryl-[acp] methyl ester <=> Enoylglutaryl-[acp] methyl ester + H2O (R10117, EC 4.2.1.59). Catalysed by 3-hydroxyacyl-[acyl-carrier-protein] dehydratase: fabZ (HAP28_05865).
5) Enoylglutaryl-[acp] methyl ester => Glutaryl-[acp] methyl ester. Enoylglutaryl-[acp] methyl ester + NADPH + H+ <=> Glutaryl-[acp] methyl ester + NADP+ (R10118, EC 1.3.1.10). Catalysed by enoyl-[acyl-carrier protein] reductase I: fabI (HAP28_12880).
6) Glutaryl-[acp] methyl ester => 3-Ketopimeloyl-[acp] methyl ester. Glutaryl-[acp] methyl ester + Malonyl-[acyl-carrier protein] <=> 3-Ketopimeloyl-[acp] methyl ester + CO2 + Acyl-carrier protein (R10119, EC 2.3.1.179). Catalysed by 3-oxoacyl-[acyl-carrier-protein] synthase II: HAP28_22675.
7) 3-Ketopimeloyl-[acp] methyl ester => 3-Hydroxypimeloyl-[acp] methyl ester. 3-Ketopimeloyl-[acp] methyl ester + NADPH + H+ <=> 3-Hydroxypimeloyl-[acp] methyl ester + NADP+ (R10120, EC 1.1.1.100). Catalysed by 3-oxoacyl-[acyl-carrier protein] reductase: fabG, HAP28_22660.
8) 3-Hydroxypimeloyl-[acp] methyl ester => Enoylpimeloyl-[acp] methyl ester. 3-Hydroxypimeloyl-[acp] methyl ester <=> Enoylpimeloyl-[acp] methyl ester + H2O (R10121, EC 4.2.1.59). Catalysed by 3-hydroxyacyl-[acyl-carrier-protein] dehydratase: fabZ.
9) Enoylpimeloyl-[acp] methyl ester => Pimeloyl-[acyl-carrier protein] methyl ester. Enoylpimeloyl-[acp] methyl ester + NADPH + H+ <=> Pimeloyl-[acyl-carrier protein] methyl ester + NADP+ (R10122, EC 1.3.1.10). Catalysed by enoyl-[acyl-carrier protein] reductase I: fabI.
10) Pimeloyl-[acyl-carrier protein] methyl ester => Pimeloyl-[acyl-carrier protein]. Pimeloyl-[acyl-carrier protein] methyl ester + H2O <=> Pimeloyl-[acyl-carrier protein] + Methanol (R09725, EC 3.1.1.85). Catalysed by pimeloyl-[acyl-carrier protein] methyl ester esterase: bioH (HAP28_01890).

Reaction sequence 2:
1) Pimeloyl-[acyl-carrier protein] => 8-Amino-7-oxononanoate. Pimeloyl-[acyl-carrier protein] + L-Alanine <=> 8-Amino-7-oxononanoate + Acyl-carrier protein + CO2 (R10124, EC 2.3.1.47). Catalysed by 8-amino-7-oxononanoate synthase: bioF (HAP28_08515).
2) New starting compound: Pimeloyl-CoA => 8-Amino-7-oxononanoate. Pimeloyl-CoA + L-Alanine <=> 8-Amino-7-oxononanoate + CoA + CO2 (R03210, EC 2.3.1.47). Catalysed by 8-amino-7-oxononanoate synthase: bioF.
3) 8-Amino-7-oxononanoate => 7,8-Diaminononanoate. S-Adenosyl-L-methionine + 8-Amino-7-oxononanoate <=> S-Adenosyl-4-methylthio-2-oxobutanoate + 7,8-Diaminononanoate (R03231, EC 2.6.1.62). Catalysed by adenosylmethionine---8-amino-7-oxononanoate aminotransferase: bioA (HAP28_08505).
4) 7,8-Diaminononanoate => Dethiobiotin. ATP + 7,8-Diaminononanoate + CO2 <=> ADP + Orthophosphate + Dethiobiotin (R03182, EC 6.3.3.3). Catalysed by dethiobiotin synthetase: bioD (HAP28_08525), bioD (HAP28_11670).
5) Dethiobiotin => Biotin. Dethiobiotin + Sulfur donor + 2 S-Adenosyl-L-methionine + 2 e- + 2 H+ <=> Biotin + 2 L-Methionine + 2 5'-Deoxyadenosine (R01078, EC 2.8.1.6). Catalysed by biotin synthase: bioB (HAP28_08510).

Further reactions:
- 8-Amino-7-(carboxyamino)nonanoate => Dethiobiotin. 8-Amino-7-(carboxyamino)nonanoate + ATP <=> Dethiobiotin + ADP + Orthophosphate (R12934, EC 6.3.3.3). Catalysed by dethiobiotin synthetase: bioD.
- Biotin => Biotinyl-5'-AMP. ATP + Biotin <=> Diphosphate + Biotinyl-5'-AMP (R01074, EC 6.3.4.15). Catalysed by BirA family transcriptional regulator, biotin operon repressor / biotin---[acetyl-CoA-carboxylase] ligase: HAP28_23635.
- Biotinyl-5'-AMP => Holo-[carboxylase]. Biotinyl-5'-AMP + Apo-[carboxylase] <=> AMP + Holo-[carboxylase] (R05145, EC 6.3.4.15). Catalysed by BirA family transcriptional regulator, biotin operon repressor / biotin---[acetyl-CoA-carboxylase] ligase: HAP28_23635.

The pathway described above: Biotin metabolism - Citrobacter sp. Y3
KEGG pathway ciy00780
Class: Metabolism > Metabolism of cofactors and vitamins

Biotin (vitamin H or vitamin B7) is the essential cofactor of biotin-dependent carboxylases, such as pyruvate carboxylase and acetyl-CoA carboxylase. Mammals cannot synthesize biotin, while in bacteria, fungi, and plants it is synthesized from pimelate thioester through different pathways. In E. coli and many organisms, pimelate thioester is derived from malonyl-ACP. The pathway starts with the methylation to malonyl-ACP methyl ester, followed by the fatty acid chain elongation cycle to form pimeloyl-ACP methyl ester, which is then demethylated to form pimeloyl-ACP. Pimeloyl-ACP is converted to biotin through the final four steps in the biotin bicyclic ring assembly, which are conserved among biotin-producing organisms. In B. subtilis, biotin is derived from pimeloyl-ACP formed by oxidative cleavage of long-chain acyl-ACPs. Some bacteria synthesize biotin from pimeloyl-CoA derived from pimelate. Biotin is covalently attached to biotin-dependent carboxylase by biotin protein ligase, also known as holocarboxylase synthase in mammals, to form an active holocarboxylase. After degradation of the biotinylated carboxylase into biocytin, it is further degraded by biotinidase to release free biotin, which is recycled in holocarboxylase synthesis. Biotin is catabolized by beta-oxidation of the valeric acid side chain or oxidation of sulfur in the heterocyclic ring.

Modules complete in this genome:
- Biotin biosynthesis, pimeloyl-ACP/CoA => biotin (M00123)
- Pimeloyl-ACP biosynthesis, BioC-BioH pathway, malonyl-ACP => pimeloyl-ACP (M00572)
